Gut microbiome atlas model msp_0877: Pentose and glucuronate interconversions
Organism: Massiliomicrobiota timonensis (metagenomic species pangenome msp_0877)
11 reactions.
The model file names no subsystems; reactions are grouped by the subsystem or pathway that their identifiers have in BiGG, VMH, KEGG or MetaCyc, so a group may be only a fragment of its pathway.

- H2O + NADP + 2,5-Dioxopentanoate -> NADPH + 2-Oxoglutarate + 2 H+ in the cytosol. 2,5-dioxopentanoate:NADP+ 5-oxidoreductase (EC 1.2.1.26), no gene assigned.
- H2O + 2 NAD + UDP-glucose -> 2 NADH + 3 H+ + UDPglucuronate in the cytosol. UDPglucose:NAD+ oxidoreductase (EC 1.1.1.22), no gene assigned.
- NADP + Xylose <-> NADPH + H+ + D-Xylonolactone in the cytosol. D-xylose:NADP+ 1-oxidoreductase (EC 1.1.1.179), no gene assigned.
- NADP + Ribitol 5-phosphate <-> NADPH + H+ + D-Ribulose5-phosphate in the cytosol. D-Ribitol-5-phosphate:NADP+ 2-oxidoreductase (EC 1.1.1.137), no gene assigned.
- ATP + D-Ribulose -> ADP + D-Ribulose5-phosphate in the cytosol. ATP:D-ribulose 5-phosphotransferase (EC 2.7.1.16, 2.7.1.47), no gene assigned.
- ATP + D-Lyxulose -> ADP + D-Xylulose5-phosphate in the cytosol. ATP:D-xylulose 5-phosphotransferase (EC 2.7.1.17), no gene assigned.
- L-ribulose-5-phosphate <-> D-Xylulose5-phosphate in the cytosol. L-ribulose-5-phosphate 4-epimerase (EC 5.1.3.4), no gene assigned.
- L-Xylulose 1-phosphate -> Glycerone-phosphate + Glycolaldehyde in the cytosol. L-Xylulose 1-phosphate lactaldehyde-lyase (EC 4.1.2.19), no gene assigned.
- ATP + L-Ribulose -> ADP + L-ribulose-5-phosphate in the cytosol. ATP:L-ribulose 5-phosphotransferase (EC 2.7.1.16), no gene assigned.
- D-Mannonate -> H2O + 2-keto-3-deoxygluconate in the cytosol. D-mannonate hydro-lyase (EC 4.2.1.8), no gene assigned.
- H2O + Glucuronide -> Alcohol + Glucuronate in the cytosol. beta-D-Glucuronoside glucuronosohydrolase (EC 3.2.1.31), no gene assigned.